SRR9206349.asm1 (Gibbons-Lab/2021_microbiome_course_data): Nucleotides and nucleic acids
Organism: an organism or community that the file does not name
4 reactions and 3 genes.
The model file names no subsystems; reactions are grouped by the subsystem or pathway that their identifiers have in BiGG, VMH, KEGG or MetaCyc, so a group may be only a fragment of its pathway.

1. 3  nucleotidase  guanosine 3  phosphate (3NUCLE4), EC 3.1.3.6
   Guanosine 3 phosphate + H2O ⇌ Guanosine + Phosphate  (cytosol)
   Genes: k141_44_12
   Rhea 27862, 27863; KEGG R02148; MetaNetX MNXR94936

2. Deoxycytidine kinase (ADADir), EC 2.7.1.145, 2.7.1.213, 2.7.1.74
   ATP + Deoxycytidine → ADP + DCMP + H+  (cytosol)
   Genes: k141_80_59
   Rhea 46040, 46041; KEGG R01666; MetaNetX MNXR95433

3. Phosphoribosylformylglycinamidine synthase (PRFGS_1), EC 6.3.5.3
   ATP + N2-Formyl-N1-(5-phospho-D-ribosyl)glycinamide + L-Glutamine + H2O → ADP + 2-(Formamido)-N1-(5-phospho-D-ribosyl)acetamidine + L-Glutamate + 2 H+ + Phosphate  (cytosol)
   Genes: k141_48_10
   Rhea 17129, 17130; MetaNetX MNXR138721

4. Uricase (URIC), EC 1.7.3.3
   2 H2O + O2 + Urate → Allantoin + CO2 + Hydrogen peroxide  (cytosol)
   Rhea 30651, 30652; MetaNetX MNXR105159

Genes: k141_44_12, k141_80_59, k141_48_10